AGORA2 Salmonella enterica subsp enterica serovar Enteritidis str SE8a: Glycine, serine, alanine, and threonine metabolism
Organism: Salmonella enterica subsp enterica serovar Enteritidis str SE8a
21 reactions and 40 genes.

- ammonioacetone + H2O + O2 -> Hydrogen peroxide + methylglyoxal + Ammonium in the cytosol. Aminoacetone:Oxygen Oxidoreductase (Deaminating) (Flavin-Containing) (EC 1.4.3.21, 1.4.3.4, 1.4.3.6), encoded by WP_001094307.1.
- L-aspartate + ATP -> 4-Phospho-L-aspartate + ADP in the cytosol. aspartate kinase, irreversible, encoded by 696870.3.2053.peg or 696870.3.856.peg or 696870.3.937.peg.
- L-Aspartate 4-semialdehyde + NADP+ + phosphate <-> 4-Phospho-L-aspartate + H+ + NADPH in the cytosol. aspartate-semialdehyde dehydrogenase (EC 1.2.1.11), encoded by 696870.3.1815_2.peg.
- Choline sulfate + H2O -> Choline + H+ + sulfate in the cytosol. Choline sulfate sulfohydrolase (EC 3.1.6.6), encoded by SEE8A_RS32970.
- Choline + NAD+ -> betaine aldehyde + H+ + NADH in the cytosol. choline dehydrogenase (EC 1.1.1.-, 1.1.1.1), encoded by WP_000864924.1 or SEE8A_RS36870 or WP_000152558.1 or SEE8A_RS45350 or SEE8A_RS24810 or WP_000645184.1.
- L-homoserine + NAD+ <-> L-Aspartate 4-semialdehyde + H+ + NADH in the cytosol. homoserine dehydrogenase (NADH) (EC 1.1.1.3), encoded by 696870.3.2053_1.peg or 696870.3.856_1.peg.
- L-homoserine + NADP+ <-> L-Aspartate 4-semialdehyde + H+ + NADPH in the cytosol. homoserine dehydrogenase (NADPH) (EC 1.1.1.3), encoded by 696870.3.2053.peg or 696870.3.856.peg.
- ATP + L-homoserine -> ADP + H+ + O-phosphonato-L-homoserine(2-) in the cytosol. homoserine kinase (EC 2.7.1.39), encoded by 696870.3.857_6.peg.
- H2O + O-phosphonato-L-homoserine(2-) -> phosphate + L-threonine in the cytosol. Threonine Synthase (EC 4.2.3.1), encoded by 696870.3.858.peg or 696870.3.859.peg.
- L-threonine -> Acetaldehyde + Glycine in the cytosol. Threonine aldolase, encoded by 696870.3.4214.peg.
- Glycine + H+ + Lipoylprotein -> S-Aminomethyldihydrolipoylprotein + CO2 in the cytosol. glycine-cleavage complex (EC 1.4.4.2), encoded by SEE8A_RS37555 or WP_001266937.1.
- S-Aminomethyldihydrolipoylprotein + 5,6,7,8-Tetrahydrofolate -> Dihydrolipolprotein + 5,10-Methylenetetrahydrofolate + Ammonium in the cytosol. glycine cleavage complex (EC 2.1.2.10), encoded by (SEE8A_RS37545 and SEE8A_RS37550) or (SEE8A_RS32775 or WP_001028590.1).
- Dihydrolipolprotein + NAD+ -> H+ + Lipoylprotein + NADH in the cytosol. glycine-cleavage complex (EC 1.8.1.4), encoded by (SEE8A_RS37555 and SEE8A_RS37550) or (unknown gene and SEE8A_RS37550 and unknown gene) or WP_000972965.1.
- L-serine + 5,6,7,8-Tetrahydrofolate <-> Glycine + H2O + 5,10-Methylenetetrahydrofolate in the cytosol. Glycine Hydroxymethyltransferase, Reversible (EC 2.1.2.1), encoded by 696870.3.1348.peg or 696870.3.2058.peg.
- Acetyl-CoA + Glycine -> L-2-amino-3-oxobutanoic acid + CoA in the cytosol. glycine C-acetyltransferase irreversible, encoded by 696870.3.3997_4.peg.
- NAD+ + L-threonine -> L-2-amino-3-oxobutanoic acid + H+ + NADH in the cytosol. L-threonine dehydrogenase (EC 1.1.1.103), encoded by 696870.3.3996.peg.
- L-threonine -> 2-Oxobutanoate + Ammonium in the cytosol. L-Threonine Deaminase (EC 4.3.1.19), encoded by 696870.3.3306_2.peg or 696870.3.3594_3.peg.
- H2O + H+ + O-Carbamoyl-L-serine <-> CO2 + 2 Ammonium + Pyruvate in the cytosol. O-carbamoyl-L-serine ammonia-lyase (decarboxylating; pyruvate-forming), encoded by WP_000626384.1 or WP_000624273.1 or WP_000443206.1.
- 3-phosphonatooxypyruvate(3-) + L-glutamate -> 2-Oxoglutarate + O-Phospho-L-serine in the cytosol. Phosphoserine Transaminase (EC 2.6.1.52), encoded by 696870.3.4676_2.peg.
- H2O + O-Phospho-L-serine -> phosphate + L-serine in the cytosol. Phosphoserine Phosphatase (L-Serine) (EC 3.1.3.3), encoded by 696870.3.3371_4.peg or 696870.3.3372_4.peg or 696870.3.684_4.peg.
- D-serine -> Ammonium + Pyruvate in the cytosol. d_Serine deaminase (EC 4.3.1.18), encoded by WP_000427986.1 or SEE8A_RS44610.